Tepidimicrobiaceae_MAG_09_testmultiplegenomes (TheMEMOLab/SalmonMicrobialGenomeAtlas_SMGA), a genome-scale metabolic model of an organism or community that the file does not name: subsystems with one or two reactions

Nucleotide sugar metabolism
1. Glucose-1-Phosphate Thymidylyltransferase (G1PTT), EC 2.7.7.24
   dTTP + D-Glucose 1-phosphate + H+ => dTDP-glucose(2-) + Diphosphate  (cytosol)
   Genes: Tepidimicrobiaceae_MAG_09__testmultiplegenomes.RAST.CDS.1484
2. DTDPglucose 4, 6-Dehydratase (TDPGDH), EC 4.2.1.46
   dTDP-glucose(2-) => dTDP-4-dehydro-6-deoxy-alpha-D-glucose(2-) + H2O  (cytosol)

Galactose metabolism
1. UTP-Glucose-1-Phosphate Uridylyltransferase (GALU)
   D-Glucose 1-phosphate + H+ + UTP <=> Diphosphate + UDPglucose  (cytosol)
   Genes: Tepidimicrobiaceae_MAG_09__testmultiplegenomes.RAST.CDS.191 or Tepidimicrobiaceae_MAG_09__testmultiplegenomes.RAST.CDS.904
2. UDPglucose 4-Epimerase (UDPG4E), EC 5.1.3.2
   UDPglucose <=> UDP-D-galactose(2-)  (cytosol)
   Genes: Tepidimicrobiaceae_MAG_09__testmultiplegenomes.RAST.CDS.192 or Tepidimicrobiaceae_MAG_09__testmultiplegenomes.RAST.CDS.310

Miscellaneous
1. Carboxylic Acid Dissociation (H2CO3D)
   CO2 + H2O <=> H+ + Bicarbonate  (cytosol)

Nitrogen metabolism
1. NADH:hydroxylamine oxidoreductase (HAMNOR)
   H2O + NAD+ + Ammonium <=> 2 H+ + Hydroxylamine + NADH  (cytosol)
   Genes: Tepidimicrobiaceae_MAG_09__testmultiplegenomes.RAST.CDS.235

Tryptophan metabolism
1. indolepyruvate ferredoxin oxidoreductase (IOR)
   CoA + Oxidized ferredoxin + H+ + Indolepyruvate <=> CO2 + Reduced ferredoxin + S-2-(indol-3-yl)acetyl-CoA  (cytosol)
   Genes: (Tepidimicrobiaceae_MAG_09__testmultiplegenomes.RAST.CDS.726 or Tepidimicrobiaceae_MAG_09__testmultiplegenomes.RAST.CDS.1287) or (Tepidimicrobiaceae_MAG_09__testmultiplegenomes.RAST.CDS.148 or Tepidimicrobiaceae_MAG_09__testmultiplegenomes.RAST.CDS.1288 or Tepidimicrobiaceae_MAG_09__testmultiplegenomes.RAST.CDS.725)

Squalene and cholesterol synthesis
1. Isopentenyl-Diphosphate D-Isomerase (IPDDI), EC 5.3.3.2
   Isopentenyl diphosphate <=> Dimethylallyl diphosphate  (cytosol)
   Genes: Tepidimicrobiaceae_MAG_09__testmultiplegenomes.RAST.CDS.1162

Starch and sucrose metabolism
1. maltose O-acetyltransferase (MALTATr), EC 2.3.1.79
   Acetyl-CoA + Maltose <=> Acetyl-maltose + CoA  (cytosol)
   Genes: Tepidimicrobiaceae_MAG_09__testmultiplegenomes.RAST.CDS.1139

Unassigned
1. Oxaloacetate Decarboxylase (OAADC), EC 1.1.1.38, 1.1.1.40, 4.1.1.3
   H+ + Oxaloacetate => CO2 + Pyruvate  (cytosol)
   Genes: Tepidimicrobiaceae_MAG_09__testmultiplegenomes.RAST.CDS.419

Tyrosine metabolism
1. prephenate dehydrogenase (PPND), EC 1.3.1.12
   NAD+ + Prephenate => 3-(4-hydroxyphenyl)pyruvate + CO2 + NADH  (cytosol)
   Genes: Tepidimicrobiaceae_MAG_09__testmultiplegenomes.RAST.CDS.1253
2. Tyrosine Transaminase (TYRTA), EC 2.6.1.1, 2.6.1.5, 2.6.1.57
   2-Oxoglutarate + L-tyrosine <=> 3-(4-hydroxyphenyl)pyruvate + L-glutamate  (cytosol)
   Genes: (Tepidimicrobiaceae_MAG_09__testmultiplegenomes.RAST.CDS.1693 or Tepidimicrobiaceae_MAG_09__testmultiplegenomes.RAST.CDS.1355) or (Tepidimicrobiaceae_MAG_09__testmultiplegenomes.RAST.CDS.773 and Tepidimicrobiaceae_MAG_09__testmultiplegenomes.RAST.CDS.773)

Vitamin B6 metabolism
1. Pyridoxal Kinase (PYDXK), EC 2.7.1.35
   ATP + Pyridoxal => ADP + H+ + Pyridoxal 5-phosphate  (cytosol)
2. Pyridoxal 5-Phosphate Phosphatase (PYDXPP), EC 3.1.3.74
   H2O + Pyridoxal 5-phosphate => phosphate + Pyridoxal  (cytosol)
   Genes: Tepidimicrobiaceae_MAG_09__testmultiplegenomes.RAST.CDS.1983

Lipoate metabolism
1. RE1944 (RE1944C), EC 2.7.7.63, 6.3.1.20
   ATP + Lipoate <=> lipoyl-AMP(1-) + Diphosphate  (cytosol)
   Genes: Tepidimicrobiaceae_MAG_09__testmultiplegenomes.RAST.CDS.550

Selenoamino acid metabolism
1. Selenomethionine Adenosyltransferase (SELMETAT), EC 2.5.1.6
   ATP + H2O + selenomethionine => phosphate + Diphosphate + Se-Adenosylselenomethionine  (cytosol)
   Genes: Tepidimicrobiaceae_MAG_09__testmultiplegenomes.RAST.CDS.1342
2. Selenophosphate Synthase (SELNPS), EC 2.7.9.3
   ATP + H2O + Selenide => AMP + phosphate + Selenophosphate  (cytosol)
   Genes: Tepidimicrobiaceae_MAG_09__testmultiplegenomes.RAST.CDS.723

ROS detoxification
1. Superoxide Dismutase (SPODM), EC 1.15.1.1
   2 H+ + 2 superoxide => Hydrogen peroxide + O2  (cytosol)
   Genes: Tepidimicrobiaceae_MAG_09__testmultiplegenomes.RAST.CDS.962

Tetrahydrobiopterin metabolism
1. Tetrahydrobiopterin-4A-Carbinolamine Dehydratase (THBPT4ACAMDASE)
   4a-hydroxytetrahydrobiopterin => 6,7-dihydrobiopterin + H2O  (cytosol)
   Genes: Tepidimicrobiaceae_MAG_09__testmultiplegenomes.RAST.CDS.1385

Sulfur metabolism
1. Thiosulfate Sulfurtransferase (THSFST)
   hydrogen cyanide + thiosulfate(2-) <=> H+ + Sulfite + thiocyanate  (cytosol)
   Genes: Tepidimicrobiaceae_MAG_09__testmultiplegenomes.RAST.CDS.1402
2. Thioredoxin reductase (EC 1.8.1.9) (TRDRr)
   H+ + NADPH + Oxidized thioredoxin <=> NADP+ + Reduced thioredoxin  (cytosol)
   Genes: Tepidimicrobiaceae_MAG_09__testmultiplegenomes.RAST.CDS.1986

Others
1. Peptide-methionine thioredoxin-disulfide S-oxidoreductase (TRDOXOX)
   H2O + Peptide-L-methionine + Oxidized thioredoxin <=> Peptide-L-methionine (R)-S-oxide + Reduced thioredoxin  (cytosol)
   Genes: Tepidimicrobiaceae_MAG_09__testmultiplegenomes.RAST.CDS.1813

CoA catabolism
1. ATP:Pantothenate 4-Phosphotransferase (r0679), EC 2.7.1.33
   N-[(R)-pantothenoyl]-L-cysteinate + ATP <=> N-((R)-4-Phosphopantothenoyl)-L-cysteine + ADP + H+  (cytosol)
   Genes: Tepidimicrobiaceae_MAG_09__testmultiplegenomes.RAST.CDS.212